Selenocompound metabolism in Haemophilus somnus (strain 2336)
Subsystem of Path2Models BMID000000141203, a genome-scale metabolic model of Haemophilus somnus (strain 2336). It holds 7 reactions and 10 genes.
The model assigns no subsystems; reactions are grouped by the KEGG pathway of their KEGG reaction, so a group may be only a fragment of its pathway. Arrows are two-way because the pipeline did not curate directions.

- 2 H(+) + 3 H2O + 3 NADP(+) + hydrogen selenide ⇌ 5 H(+) + selenous acid + 3 NADPH in the intracellular. Hydrogen selenide:NADP+ oxidoreductase (EC 1.8.1.2, 1.8.1.9), encoded by trxB.
- diphosphate(3-) + AMP + Sem-tRNA(Met) ⇌ L-selenomethionine + ATP + tRNA(Met) in the intracellular. Selenomethionine:tRNAMet ligase (AMP-forming) (EC 6.1.1.10), encoded by metG.
- 5 H(+) + L-selenomethionine + tetrahydropteroyltri-L-glutamate(4-) ⇌ 5 H(+) + selenohomocysteine + 5-methyltetrahydropteroyltri-L-glutamate(4-) in the intracellular. 5-methyltetrahydropteroyltri-L-glutamate:L-selenohomocysteine Se-methyltransferase (EC 2.1.1.13, 2.1.1.14), encoded by HSM_RS04405 or metE or MetaCyc_GHWT_884_MONOMER or MetaCyc_GHWT_1329_MONOMER.
- 2 H(+) + NH4(+) + pyruvate + selenohomocysteine ⇌ 2 H(+) + L-selenocystathionine + H2O in the intracellular. Selenocystathionine L-homocysteine-lyase (deaminating) (EC 4.4.1.8), encoded by metC or HSM_RS06520 or MetaCyc_GHWT_799_MONOMER.
- H(+) + O-phosphonato-L-homoserine(2-) + L-selenocysteine zwitterion ⇌ H(+) + L-selenocystathionine + phosphate in the intracellular. O-phosphorylhomoserine:selenocysteine Se-(3-amino-3-carboxypropyl)transferase (EC 2.5.1.-, 2.5.1.48), encoded by HSM_RS01435.
- H(+) + L-selenocystathionine + succinate(2-) ⇌ L-selenocysteine zwitterion + O-succinyl-L-homoserinate(1-) in the intracellular. O4-succinyl-L-homoserine:L-selenocysteine Se-(3-amino-3-carboxypropyl)transferase (EC 2.5.1.48), encoded by HSM_RS01435.
- 2 H2O + 2 NADP(+) + methylselenol ⇌ 2 H(+) + Methylselenic acid + 2 NADPH in the intracellular. methaneselenol:NADP+ oxidoreductase (EC 1.8.1.9), encoded by trxB.

Genes: trxB, metG, HSM_RS01435, metC, HSM_RS06520, MetaCyc_GHWT_799_MONOMER, HSM_RS04405, metE, MetaCyc_GHWT_884_MONOMER, MetaCyc_GHWT_1329_MONOMER